Heavy Metal Tolerance in an organism or community that the file does not name
Subsystem of SRR9275155.asm1 (Gibbons-Lab/2021_microbiome_course_data), a genome-scale metabolic model of an organism or community that the file does not name. It holds 4 reactions and 1 gene.
The model file names no subsystems; reactions are grouped by the subsystem or pathway that their identifiers have in BiGG, VMH, KEGG or MetaCyc, so a group may be only a fragment of its pathway.

reaction | equation | compartment | EC | gene rule | PMID
CD2t5: Cadmium  Cd2  transport out via proton antiport  cytosolexternal | Cadmium [cytosol] + H+ [periplasm] => Cadmium [extracellular space] + H+ [cytosol] | several | - | k141_104_55 | -
CD2t6: Cadmium  Cd2  transport out via proton antiport  periplasmexternal | Cadmium [periplasm] + H+ [periplasm] => Cadmium [extracellular space] + H+ [cytosol] | several | - | k141_104_55 | -
ZN2t5: Zinc  Zn2  transport out via proton antiport  cytosolexternal | H+ [periplasm] + Zinc [cytosol] => H+ [cytosol] + Zinc [extracellular space] | several | - | k141_104_55 | -
ZN2t6: Zinc  Zn2  transport out via proton antiport  periplasmexternal | H+ [periplasm] + Zinc [periplasm] => H+ [cytosol] + Zinc [extracellular space] | several | - | k141_104_55 | -